One subsystem of blankName (saracardoso/Metabolic_Models), a genome-scale metabolic model of Homo sapiens: 169 reactions and 205 genes (part 2 of 2).

84. MAR01163, EC 4.2.1.17
   5-oxo-12(R)-hydroxy-eicosa-(2E,8E,10E,14Z)-tetraenoyl-CoA + H2O → 3(S),12(R)-dihydroxy-5-oxo-eicosa-(8E,10E,14Z)-trienoyl-CoA  (mitochondria)
   Genes: HADHA and EHHADH and ECHS1
   Evidence: PMID 7649996

85. MAR01165, EC 1.1.1.35, 1.1.1.211
   3(S),12(R)-dihydroxy-5-oxo-eicosa-(8E,10E,14Z)-trienoyl-CoA + NAD+ → 3,5-dioxo-12(R)-hydroxy-eicosa-(8E,10E,14Z)-trienoyl-CoA + H+ + NADH  (mitochondria)
   Genes: HSD17B10 and HADHA and HADH
   Evidence: PMID 7649996

86. MAR01167, EC 2.3.1.16, 1.1.1.211
   3,5-dioxo-12(R)-hydroxy-eicosa-(8E,10E,14Z)-trienoyl-CoA + CoA → 3-oxo-10(R)-hydroxy-octadeca-(6E,8E,12Z)-trienoyl-CoA + acetyl-CoA  (mitochondria)
   Genes: HADHA and HADHB and ACAA2
   Evidence: PMID 7649996

87. MAR01170, EC 3.1.2.2
   3-oxo-10(R)-hydroxy-octadeca-(6E,8E,12Z)-trienoyl-CoA + H2O → 3-oxo-10(R)-hydroxy-octadeca-(6E,8E,12Z)-trienoate + CoA + H+  (mitochondria)
   Genes: ACOT7 or ACOT2 or BAAT or ACOT4 or ACOT1 or ACOT6
   Evidence: PMID 11673457

88. MAR01162, EC 1.3.3.6
   5-oxo-12(R)-hydroxy-eicosa-(8E,10E,14Z)-trienoyl-CoA + O2 → 5-oxo-12(R)-hydroxy-eicosa-(2E,8E,10E,14Z)-tetraenoyl-CoA + H2O2  (peroxisome)
   Genes: ACOX3 or ACOX1
   Evidence: PMID 7649996

89. MAR01164, EC 4.2.1.17
   5-oxo-12(R)-hydroxy-eicosa-(2E,8E,10E,14Z)-tetraenoyl-CoA + H2O → 3(S),12(R)-dihydroxy-5-oxo-eicosa-(8E,10E,14Z)-trienoyl-CoA  (peroxisome)
   Genes: HADHA and EHHADH and ECI1 and ECI2
   Evidence: PMID 7649996

90. MAR01166, EC 1.1.1.35, 1.1.1.211
   3(S),12(R)-dihydroxy-5-oxo-eicosa-(8E,10E,14Z)-trienoyl-CoA + NAD+ → 3,5-dioxo-12(R)-hydroxy-eicosa-(8E,10E,14Z)-trienoyl-CoA + H+ + NADH  (peroxisome)
   Genes: ACAA1 and EHHADH and HSD17B4
   Evidence: PMID 7649996

91. MAR01168, EC 2.3.1.16
   3,5-dioxo-12(R)-hydroxy-eicosa-(8E,10E,14Z)-trienoyl-CoA + CoA → 3-oxo-10(R)-hydroxy-octadeca-(6E,8E,12Z)-trienoyl-CoA + acetyl-CoA  (peroxisome)
   Genes: ACAA1 and MYO5B
   Evidence: PMID 7649996

92. MAR01171, EC 3.1.2.2
   3-oxo-10(R)-hydroxy-octadeca-(6E,8E,12Z)-trienoyl-CoA + H2O → 3-oxo-10(R)-hydroxy-octadeca-(6E,8E,12Z)-trienoate + CoA + H+  (peroxisome)
   Genes: ACOT7 or ACOT2 or BAAT or ACOT4 or ACOT1 or ACOT6
   Evidence: PMID 11673457

93. MAR01186
   5-oxo-(6E)-12-epi-LTB4 ⇌ 5-oxo-12-HETE  (cytosol)
   Evidence: PMID 1326548, 7929234

94. MAR01190, EC 1.1.1.184
   5-oxo-(6E)-12-epi-LTB4 + H+ + NADPH ⇌ 6-trans-12-epi-LTB4 + NADP+  (cytosol)
   Genes: DHRS4 or CBR1 or CBR3
   Evidence: PMID 9694844

95. MAR01191, EC 1.1.1.184
   5-oxo-(6E)-12-epi-LTB4 + H+ + NADPH ⇌ 6-trans-12-epi-LTB4 + NADP+  (mitochondria)
   Genes: DHRS4 or CBR1 or CBR3
   Evidence: PMID 9694844

96. MAR01192, EC 1.1.1.184
   5-oxo-(6E)-12-epi-LTB4 + H+ + NADPH ⇌ 6-trans-12-epi-LTB4 + NADP+  (peroxisome)
   Genes: DHRS4 or CBR1 or CBR3
   Evidence: PMID 9694844

97. MAR01193, EC 1.14.14.1
   5-oxo-(6E)-12-epi-LTB4 + H+ + NADPH ⇌ 6,7-dihydro-5-oxo-12-epi-LTB4 + NADP+  (cytosol)
   Genes: CYP3A43 or CYP2D6 or CYP3A5 or CYP2C18 or CYP2E1 or CYP2J2 or CYP19A1 or CYP1B1 or CYP2C9 or CYP2C8 or CYP1A1 or CYP1A2 or CYP4B1 or CYP2U1 or CYP3A4 or CYP3A7 or CYP2C19 or CYP2S1 or CYP4F11 or CYP4Z1 or CYP4F12 or CYP4X1 or CYP4F8 or CYP2B6 or CYP2F1 or CYP2A13 or CYP2A7 or CYP2A6 or CYP3A7-CYP3A51P
   Evidence: PMID 9694844

98. MAR01197
   6,7-dihydro-12-epi-LTB4 + NADP+ ⇌ 6,7-dihydro-5-oxo-12-epi-LTB4 + H+ + NADPH  (cytosol)

99. MAR01200, EC 6.2.1.3
   5-oxo-12(S)-hydroxy-eicosa-(8E,10E,14Z)-trienoyl-CoA + AMP + PPi ⇌ 6,7-dihydro-5-oxo-12-epi-LTB4 + ATP + CoA  (cytosol)
   Genes: ACSL4 or ACSBG1 or ACSL3 or ACSBG2 or SLC27A2 or ACSL1 or ACSL6 or ACSL5 or MEIKIN
   Evidence: PMID 9784915

100. MAR01194, EC 1.14.14.1
   5-oxo-(6E)-12-epi-LTB4 + H+ + NADPH ⇌ 6,7-dihydro-5-oxo-12-epi-LTB4 + NADP+  (mitochondria)
   Genes: CYP3A43 or CYP2D6 or CYP3A5 or CYP2C18 or CYP2E1 or CYP2J2 or CYP19A1 or CYP1B1 or CYP2C9 or CYP2C8 or CYP1A1 or CYP1A2 or CYP4B1 or CYP2U1 or CYP3A4 or CYP3A7 or CYP2C19 or CYP2S1 or CYP4F11 or CYP4Z1 or CYP4F12 or CYP4X1 or CYP4F8 or CYP2B6 or CYP2F1 or CYP2A13 or CYP2A7 or CYP2A6 or CYP3A7-CYP3A51P
   Evidence: PMID 9694844

101. MAR01198
   6,7-dihydro-12-epi-LTB4 + NADP+ ⇌ 6,7-dihydro-5-oxo-12-epi-LTB4 + H+ + NADPH  (mitochondria)

102. MAR01201, EC 6.2.1.3
   5-oxo-12(S)-hydroxy-eicosa-(8E,10E,14Z)-trienoyl-CoA + AMP + PPi ⇌ 6,7-dihydro-5-oxo-12-epi-LTB4 + ATP + CoA  (mitochondria)
   Genes: ACSL4 or ACSBG1 or ACSL3 or ACSBG2 or SLC27A2 or ACSL1 or ACSL6 or ACSL5 or MEIKIN
   Evidence: PMID 9784915

103. MAR01195, EC 1.14.14.1
   5-oxo-(6E)-12-epi-LTB4 + H+ + NADPH ⇌ 6,7-dihydro-5-oxo-12-epi-LTB4 + NADP+  (endoplasmic reticulum)
   Genes: CYP3A43 or CYP2D6 or CYP3A5 or CYP2C18 or CYP2E1 or CYP2J2 or CYP19A1 or CYP1B1 or CYP2C9 or CYP2C8 or CYP1A1 or CYP1A2 or CYP4B1 or CYP2U1 or CYP3A4 or CYP3A7 or CYP2C19 or CYP2S1 or CYP4F11 or CYP4Z1 or CYP4F12 or CYP4X1 or CYP4F8 or CYP2B6 or CYP2F1 or CYP2A13 or CYP2A7 or CYP2A6 or CYP3A7-CYP3A51P
   Evidence: PMID 9694844

104. MAR01202, EC 6.2.1.3
   5-oxo-12(S)-hydroxy-eicosa-(8E,10E,14Z)-trienoyl-CoA + AMP + PPi ⇌ 6,7-dihydro-5-oxo-12-epi-LTB4 + ATP + CoA  (endoplasmic reticulum)
   Genes: ACSL4 or ACSBG1 or ACSL3 or ACSBG2 or SLC27A2 or ACSL1 or ACSL6 or ACSL5 or MEIKIN
   Evidence: PMID 9784915

105. MAR01196, EC 1.14.14.1
   5-oxo-(6E)-12-epi-LTB4 + H+ + NADPH ⇌ 6,7-dihydro-5-oxo-12-epi-LTB4 + NADP+  (peroxisome)
   Genes: CYP3A43 or CYP2D6 or CYP3A5 or CYP2C18 or CYP2E1 or CYP2J2 or CYP19A1 or CYP1B1 or CYP2C9 or CYP2C8 or CYP1A1 or CYP1A2 or CYP4B1 or CYP2U1 or CYP3A4 or CYP3A7 or CYP2C19 or CYP2S1 or CYP4F11 or CYP4Z1 or CYP4F12 or CYP4X1 or CYP4F8 or CYP2B6 or CYP2F1 or CYP2A13 or CYP2A7 or CYP2A6 or CYP3A7-CYP3A51P
   Evidence: PMID 9694844

106. MAR01199
   6,7-dihydro-12-epi-LTB4 + NADP+ ⇌ 6,7-dihydro-5-oxo-12-epi-LTB4 + H+ + NADPH  (peroxisome)

107. MAR01203, EC 6.2.1.3
   5-oxo-12(S)-hydroxy-eicosa-(8E,10E,14Z)-trienoyl-CoA + AMP + PPi ⇌ 6,7-dihydro-5-oxo-12-epi-LTB4 + ATP + CoA  (peroxisome)
   Genes: ACSL4 or ACSBG1 or ACSL3 or ACSBG2 or SLC27A2 or ACSL1 or ACSL6 or ACSL5 or MEIKIN
   Evidence: PMID 9784915

108. MAR01204, EC 1.3.3.6
   5-oxo-12(S)-hydroxy-eicosa-(8E,10E,14Z)-trienoyl-CoA + O2 → 5-oxo-12(S)-hydroxy-eicosa-(2E,8E,10E,14Z)-tetraenoyl-CoA + H2O2  (mitochondria)
   Genes: ACOX3 or ACOX1
   Evidence: PMID 7649996

109. MAR01206, EC 4.2.1.17
   5-oxo-12(S)-hydroxy-eicosa-(2E,8E,10E,14Z)-tetraenoyl-CoA + H2O → 3(S),12(S)-dihydroxy-5-oxo-eicosa-(8E,10E,14Z)-trienoyl-CoA  (mitochondria)
   Genes: HADHA and EHHADH and ECHS1
   Evidence: PMID 7649996

110. MAR01208, EC 1.1.1.35, 1.1.1.211
   3(S),12(S)-dihydroxy-5-oxo-eicosa-(8E,10E,14Z)-trienoyl-CoA + NAD+ → 3,5-dioxo-12(S)-hydroxy-eicosa-(8E,10E,14Z)-trienoyl-CoA + H+ + NADH  (mitochondria)
   Genes: HSD17B10 and HADHA and HADH
   Evidence: PMID 7649996

111. MAR01210, EC 2.3.1.16, 1.1.1.211
   3,5-dioxo-12(S)-hydroxy-eicosa-(8E,10E,14Z)-trienoyl-CoA + CoA → 3-oxo-10(S)-hydroxy-octadeca-(6E,8E,12Z)-trienoyl-CoA + acetyl-CoA  (mitochondria)
   Genes: HADHA and HADHB and ACAA2
   Evidence: PMID 7649996

112. MAR01212, EC 3.1.2.2
   3-oxo-10(S)-hydroxy-octadeca-(6E,8E,12Z)-trienoyl-CoA + H2O → 3-oxo-10(S)-hydroxy-octadeca-(6E,8E,12Z)-trienoate + CoA + H+  (mitochondria)
   Genes: ACOT7 or ACOT2 or BAAT or ACOT4 or ACOT1 or ACOT6
   Evidence: PMID 11673457

113. MAR01205, EC 1.3.3.6
   5-oxo-12(S)-hydroxy-eicosa-(8E,10E,14Z)-trienoyl-CoA + O2 → 5-oxo-12(S)-hydroxy-eicosa-(2E,8E,10E,14Z)-tetraenoyl-CoA + H2O2  (peroxisome)
   Genes: ACOX3 or ACOX1
   Evidence: PMID 7649996

114. MAR01207, EC 4.2.1.17
   5-oxo-12(S)-hydroxy-eicosa-(2E,8E,10E,14Z)-tetraenoyl-CoA + H2O → 3(S),12(S)-dihydroxy-5-oxo-eicosa-(8E,10E,14Z)-trienoyl-CoA  (peroxisome)
   Genes: HADHA and EHHADH and ECI1 and ECI2
   Evidence: PMID 7649996

115. MAR01209, EC 1.1.1.35, 1.1.1.211
   3(S),12(S)-dihydroxy-5-oxo-eicosa-(8E,10E,14Z)-trienoyl-CoA + NAD+ → 3,5-dioxo-12(S)-hydroxy-eicosa-(8E,10E,14Z)-trienoyl-CoA + H+ + NADH  (peroxisome)
   Genes: ACAA1 and EHHADH and HSD17B4
   Evidence: PMID 7649996

116. MAR01211, EC 2.3.1.16
   3,5-dioxo-12(S)-hydroxy-eicosa-(8E,10E,14Z)-trienoyl-CoA + CoA → 3-oxo-10(S)-hydroxy-octadeca-(6E,8E,12Z)-trienoyl-CoA + acetyl-CoA  (peroxisome)
   Genes: ACAA1 and MYO5B
   Evidence: PMID 7649996

117. MAR01213, EC 3.1.2.2
   3-oxo-10(S)-hydroxy-octadeca-(6E,8E,12Z)-trienoyl-CoA + H2O → 3-oxo-10(S)-hydroxy-octadeca-(6E,8E,12Z)-trienoate + CoA + H+  (peroxisome)
   Genes: ACOT7 or ACOT2 or BAAT or ACOT4 or ACOT1 or ACOT6
   Evidence: PMID 11673457

118. MAR01245, EC 1.1.1.184
   20-COOH-10,11-dihydro-LTB4 + NADP+ → 20-COOH-LTB4 + H+ + NADPH  (mitochondria)
   Genes: DHRS4 or CBR1 or CBR3
   Evidence: PMID 9862787, 8847485

119. MAR01133, EC 1.2.1.3
   20-COOH-LTB4 + 2 H+ + NADH → 20-oxo-LTB4 + H2O + NAD+  (mitochondria)
   Genes: ALDH3A2 or ALDH2 or ALDH1B1 or ALDH9A1 or ALDH7A1
   Evidence: PMID 9799565, 9862787, 11368003 Closed in the default model.

120. MAR01247
   20-COOH-LTB4 + CoA + FAD + H2O + NAD+ → 18-COOH-LTB4 + acetyl-CoA + FADH2 + H+ + NADH  (mitochondria)

121. MAR01249, EC 6.2.1.3
   20-COOH-LTB4 + ATP + CoA ⇌ 20-CoA-20-oxo-LTB4 + AMP + PPi  (mitochondria)
   Genes: ACSL4 or ACSBG1 or ACSL3 or ACSBG2 or SLC27A2 or ACSL1 or ACSL6 or ACSL5 or MEIKIN
   Evidence: PMID 9784915

122. MAR01253, EC 1.3.3.6
   20-CoA-20-oxo-LTB4 + O2 → (18E)-20-oxo-20-CoA-LTB4 + H2O2  (mitochondria)
   Genes: ACOX3 or ACOX1
   Evidence: PMID 12054595

123. MAR01255, EC 4.2.1.17
   (18E)-20-oxo-20-CoA-LTB4 + H2O → 20-CoA-20-oxo-18r-hydroxy-LTB4  (mitochondria)
   Genes: HADHA and EHHADH and ECHS1
   Evidence: PMID 12054595

124. MAR01257, EC 1.1.1.35, 1.1.1.211
   20-CoA-20-oxo-18r-hydroxy-LTB4 + NAD+ → 18,20-dioxo-20-CoA-LTB4 + H+ + NADH  (mitochondria)
   Genes: HSD17B10 and HADHA and HADH
   Evidence: PMID 12054595

125. MAR01259, EC 2.3.1.16, 1.1.1.211
   18,20-dioxo-20-CoA-LTB4 + CoA → 18-CoA-18-oxo-dinor-LTB4 + acetyl-CoA  (mitochondria)
   Genes: HADHA and HADHB and ACAA2
   Evidence: PMID 12054595

126. MAR01261, EC 3.1.2.2
   18-CoA-18-oxo-dinor-LTB4 + H2O → CoA + H+ + omega-carboxy-trinor-LTB4  (mitochondria)
   Genes: ACOT7 or ACOT2 or BAAT or ACOT4 or ACOT1 or ACOT6
   Evidence: PMID 11673457

127. MAR01246, EC 1.1.1.184
   20-COOH-10,11-dihydro-LTB4 + NADP+ → 20-COOH-LTB4 + H+ + NADPH  (peroxisome)
   Genes: DHRS4 or CBR1 or CBR3
   Evidence: PMID 9862787, 8847485 Closed in the default model.

128. MAR01251, EC 6.2.1.3
   20-COOH-LTB4 + ATP + CoA ⇌ 20-CoA-20-oxo-LTB4 + AMP + PPi  (peroxisome)
   Genes: ACSL4 or ACSBG1 or ACSL3 or ACSBG2 or SLC27A2 or ACSL1 or ACSL6 or ACSL5 or MEIKIN
   Evidence: PMID 9784915

129. MAR01254, EC 1.3.3.6
   20-CoA-20-oxo-LTB4 + O2 → (18E)-20-oxo-20-CoA-LTB4 + H2O2  (peroxisome)
   Genes: ACOX3 or ACOX1
   Evidence: PMID 12054595

130. MAR01256, EC 4.2.1.17
   (18E)-20-oxo-20-CoA-LTB4 + H2O → 20-CoA-20-oxo-18r-hydroxy-LTB4  (peroxisome)
   Genes: HADHA and EHHADH and ECI1 and ECI2
   Evidence: PMID 12054595

131. MAR01258, EC 1.1.1.35, 1.1.1.211
   20-CoA-20-oxo-18r-hydroxy-LTB4 + NAD+ → 18,20-dioxo-20-CoA-LTB4 + H+ + NADH  (peroxisome)
   Genes: ACAA1 and EHHADH and HSD17B4
   Evidence: PMID 12054595

132. MAR01260, EC 2.3.1.16
   18,20-dioxo-20-CoA-LTB4 + CoA → 18-CoA-18-oxo-dinor-LTB4 + acetyl-CoA  (peroxisome)
   Genes: ACAA1 and MYO5B
   Evidence: PMID 12054595

133. MAR01262, EC 3.1.2.2
   18-CoA-18-oxo-dinor-LTB4 + H2O → CoA + H+ + omega-carboxy-trinor-LTB4  (peroxisome)
   Genes: ACOT7 or ACOT2 or BAAT or ACOT4 or ACOT1 or ACOT6
   Evidence: PMID 11673457

134. MAR01250, EC 6.2.1.3
   20-COOH-LTB4 + ATP + CoA → 20-CoA-20-oxo-LTB4 + AMP + PPi  (endoplasmic reticulum)
   Genes: ACSL4 or ACSBG1 or ACSL3 or ACSBG2 or SLC27A2 or ACSL1 or ACSL6 or ACSL5 or MEIKIN
   Evidence: PMID 9784915 Closed in the default model.

135. MAR01263, EC 6.2.1.3
   10,11-dihydro-LTB4-CoA + AMP + PPi → 10,11-dihydro-LTB4 + ATP + CoA  (cytosol)
   Genes: ACSL4 or ACSBG1 or ACSL3 or ACSBG2 or SLC27A2 or ACSL1 or ACSL6 or ACSL5 or MEIKIN
   Evidence: PMID 9784915 Closed in the default model.

136. MAR01264, EC 6.2.1.3
   10,11-dihydro-LTB4-CoA + AMP + PPi → 10,11-dihydro-LTB4 + ATP + CoA  (mitochondria)
   Genes: ACSL4 or ACSBG1 or ACSL3 or ACSBG2 or SLC27A2 or ACSL1 or ACSL6 or ACSL5 or MEIKIN
   Evidence: PMID 9784915 Closed in the default model.

137. MAR01265, EC 6.2.1.3
   10,11-dihydro-LTB4-CoA + AMP + PPi → 10,11-dihydro-LTB4 + ATP + CoA  (endoplasmic reticulum)
   Genes: ACSL4 or ACSBG1 or ACSL3 or ACSBG2 or SLC27A2 or ACSL1 or ACSL6 or ACSL5 or MEIKIN
   Evidence: PMID 9784915 Closed in the default model.

138. MAR01235, EC 1.14.13.30
   10,11-dihydro-LTB4 + H+ + NADPH + O2 → 20-OH-10,11-dihydro-LTB4 + H2O + NADP+  (endoplasmic reticulum)
   Genes: CYP4F11 or CYP4F22 or CYP4F2 or CYP4F8 or CYP4F3
   Evidence: PMID 9862787, 8244977 Closed in the default model.

139. MAR01237, EC 1.14.13.30
   20-OH-10,11-dihydro-LTB4 + H+ + NADPH + O2 → 10,11-dihydro-20-dihydroxy-LTB4 + H2O + NADP+  (endoplasmic reticulum)
   Genes: CYP4F11 or CYP4F22 or CYP4F2 or CYP4F8 or CYP4F3
   Evidence: PMID 9862787, 8244977 Closed in the default model.

140. MAR01239, EC 1.14.13.30
   10,11-dihydro-20-dihydroxy-LTB4 + H+ + NADPH + O2 → 10,11-dihydro-20-trihydroxy-LTB4 + H2O + NADP+  (endoplasmic reticulum)
   Genes: CYP4F11 or CYP4F22 or CYP4F2 or CYP4F8 or CYP4F3
   Evidence: PMID 9862787, 8244977 Closed in the default model.

141. MAR01266, EC 6.2.1.3
   10,11-dihydro-LTB4-CoA + AMP + PPi → 10,11-dihydro-LTB4 + ATP + CoA  (peroxisome)
   Genes: ACSL4 or ACSBG1 or ACSL3 or ACSBG2 or SLC27A2 or ACSL1 or ACSL6 or ACSL5 or MEIKIN
   Evidence: PMID 9784915 Closed in the default model.

142. MAR01270, EC 1.3.3.6
   10,11-dihydro-LTB4-CoA + O2 → 5(S),12(R)-dihydroxy-eicosa-2,8-trans-6,14-cis-tetraenoyl-CoA + H2O2  (mitochondria)
   Genes: ACOX3 or ACOX1
   Evidence: PMID 11368003, 9862787

143. MAR01272, EC 4.2.1.17
   5(S),12(R)-dihydroxy-eicosa-2,8-trans-6,14-cis-tetraenoyl-CoA + H2O → 3(S),5(S),12(R)-trihydroxy-eicosa-8-trans-6,14-cis-trienoyl-CoA  (mitochondria)
   Genes: HADHA and EHHADH and ECHS1
   Evidence: PMID 11368003, 9862787

144. MAR01274, EC 1.1.1.35, 1.1.1.211
   3(S),5(S),12(R)-trihydroxy-eicosa-8-trans-6,14-cis-trienoyl-CoA + NAD+ → 3-oxo-5(S),12(R)-dihydroxy-eicosa-8-trans-6,14-cis-trienoyl-CoA + H+ + NADH  (mitochondria)
   Genes: HSD17B10 and HADHA and HADH
   Evidence: PMID 11368003, 9862787

145. MAR01276, EC 2.3.1.16, 1.1.1.211
   3-oxo-5(S),12(R)-dihydroxy-eicosa-8-trans-6,14-cis-trienoyl-CoA + CoA → 3(S),10(R)-OH-octadeca-6-trans-4,12-cis-trienoyl-CoA + acetyl-CoA  (mitochondria)
   Genes: HADHA and HADHB and ACAA2
   Evidence: PMID 9862787, 11368003

146. MAR01278, EC 3.1.2.2
   3(S),10(R)-OH-octadeca-6-trans-4,12-cis-trienoyl-CoA + H2O → 3(S),10(R)-OH-octadeca-6-trans-4,12-cis-trienoate + CoA + H+  (mitochondria)
   Genes: ACOT7 or ACOT2 or BAAT or ACOT4 or ACOT1 or ACOT6
   Evidence: PMID 11673457

147. MAR01271, EC 1.3.3.6
   10,11-dihydro-LTB4-CoA + O2 → 5(S),12(R)-dihydroxy-eicosa-2,8-trans-6,14-cis-tetraenoyl-CoA + H2O2  (peroxisome)
   Genes: ACOX3 or ACOX1
   Evidence: PMID 11368003, 9862787

148. MAR01273, EC 4.2.1.17
   5(S),12(R)-dihydroxy-eicosa-2,8-trans-6,14-cis-tetraenoyl-CoA + H2O → 3(S),5(S),12(R)-trihydroxy-eicosa-8-trans-6,14-cis-trienoyl-CoA  (peroxisome)
   Genes: HADHA and EHHADH and ECI1 and ECI2
   Evidence: PMID 11368003, 9862787

149. MAR01275, EC 1.1.1.35, 1.1.1.211
   3(S),5(S),12(R)-trihydroxy-eicosa-8-trans-6,14-cis-trienoyl-CoA + NAD+ → 3-oxo-5(S),12(R)-dihydroxy-eicosa-8-trans-6,14-cis-trienoyl-CoA + H+ + NADH  (peroxisome)
   Genes: ACAA1 and EHHADH and HSD17B4
   Evidence: PMID 11368003, 9862787

150. MAR01277, EC 2.3.1.16
   3-oxo-5(S),12(R)-dihydroxy-eicosa-8-trans-6,14-cis-trienoyl-CoA + CoA → 3(S),10(R)-OH-octadeca-6-trans-4,12-cis-trienoyl-CoA + acetyl-CoA  (peroxisome)
   Genes: ACAA1 and MYO5B
   Evidence: PMID 9862787, 11368003

151. MAR01279, EC 3.1.2.2
   3(S),10(R)-OH-octadeca-6-trans-4,12-cis-trienoyl-CoA + H2O → 3(S),10(R)-OH-octadeca-6-trans-4,12-cis-trienoate + CoA + H+  (peroxisome)
   Genes: ACOT7 or ACOT2 or BAAT or ACOT4 or ACOT1 or ACOT6
   Evidence: PMID 11673457

152. MAR01285
   10,11-dihydro-12-epi-LTB4 → 10,11-dihydro-LTB4  (cytosol)
   Evidence: PMID 9862787, 8244977 Closed in the default model.

153. MAR01287, EC 1.14.13.34
   H+ + leukotriene E4 + NADPH + O2 → 20-hydroxy-LTE4 + H2O + NADP+  (peroxisome)
   Evidence: PMID 12054595

154. MAR01288, EC 1.1.1.1
   20-hydroxy-LTE4 + NAD+ → 20-oxo-LTE4 + H+ + NADH  (peroxisome)
   Genes: ADHFE1 or ADH6 or ADH1A or ADH7 or ADH1B or ADH5 or ADH4 or ADH1C
   Evidence: PMID 12054595

155. MAR01289, EC 1.2.1.3
   20-oxo-LTE4 + H2O + NAD+ → 20-COOH-LTE4 + 2 H+ + NADH  (peroxisome)
   Genes: ALDH3A2 or ALDH2 or ALDH1B1 or ALDH9A1 or ALDH7A1
   Evidence: PMID 12054595

156. MAR01290, EC 6.2.1.3
   20-COOH-LTE4-CoA + AMP + PPi ⇌ 20-COOH-LTE4 + ATP + CoA  (peroxisome)
   Genes: ACSL4 or ACSBG1 or ACSL3 or ACSBG2 or SLC27A2 or ACSL1 or ACSL6 or ACSL5 or MEIKIN
   Evidence: PMID 9784915

157. MAR01291, EC 1.3.3.6
   20-COOH-LTE4-CoA + O2 → (18E)-20-oxo-20-CoA-LTE4 + H2O2  (peroxisome)
   Genes: ACOX3 or ACOX1
   Evidence: PMID 12054595

158. MAR01292, EC 4.2.1.17
   (18E)-20-oxo-20-CoA-LTE4 + H2O → 18(R)-hydroxy-20-oxo-20-CoA-LTE4  (peroxisome)
   Genes: HADHA and EHHADH and ECI1 and ECI2
   Evidence: PMID 12054595

159. MAR01293, EC 1.1.1.35, 1.1.1.211
   18(R)-hydroxy-20-oxo-20-CoA-LTE4 + NAD+ → 20-COOH-18-oxo-LTE4-CoA + H+ + NADH  (peroxisome)
   Genes: ACAA1 and EHHADH and HSD17B4
   Evidence: PMID 12054595, 12054595

160. MAR01294, EC 2.3.1.16
   20-COOH-18-oxo-LTE4-CoA + CoA → acetyl-CoA + omega-COOH-dinor-LTE4-CoA  (peroxisome)
   Genes: ACAA1 and MYO5B
   Evidence: PMID 12054595

161. MAR01295, EC 3.1.2.2
   18-COOH-LTE4 + CoA + H+ ⇌ H2O + omega-COOH-dinor-LTE4-CoA  (peroxisome)
   Genes: ACOT7 or ACOT2 or BAAT or ACOT4 or ACOT1 or ACOT6
   Evidence: PMID 11673457

162. MAR01296, EC 1.3.3.6
   O2 + omega-COOH-dinor-LTE4-CoA → 18-COOH-(16E)-dinor-LTE5-CoA + H2O2  (peroxisome)
   Genes: ACAA1 or ACOX3 or ACOX1 or ACOX2
   Evidence: PMID 12054595

163. MAR01297, EC 1.3.1.34
   18-COOH-(15E)-dinor-LTE4-CoA + NADP+ ⇌ 18-COOH-(16E)-dinor-LTE5-CoA + H+ + NADPH  (peroxisome)
   Genes: DECR1 or DECR2
   Evidence: PMID 12054595

164. MAR01298, EC 5.3.3.8
   16e-18-oxo-18-CoA-dinor-LTE4 ⇌ 18-COOH-(15E)-dinor-LTE4-CoA  (peroxisome)
   Genes: HADHA and EHHADH and ECI1 and ECI2
   Evidence: PMID 12054595

165. MAR01299, EC 4.2.1.17
   16e-18-oxo-18-CoA-dinor-LTE4 + H2O → 16(S)-hydroxy-18-oxo-18-CoA-LTE4  (peroxisome)
   Genes: HADHA and EHHADH and ECI1 and ECI2
   Evidence: PMID 12054595

166. MAR01300, EC 1.1.1.35, 1.1.1.211
   16(S)-hydroxy-18-oxo-18-CoA-LTE4 + NAD+ → 16,18-oxo-18-CoA-dinor-LTE4 + H+ + NADH  (peroxisome)
   Genes: ACAA1 and EHHADH and HSD17B4
   Evidence: PMID 12054595, 12054595

167. MAR01301, EC 2.3.1.16
   16e-18-oxo-18-CoA-dinor-LTE4 + CoA + H2O → acetyl-CoA + 5 H+ + omega-COOH-tetranor-LTE3-CoA  (peroxisome)
   Genes: ACAA1 and MYO5B

168. MAR01303, EC 1.3.3.6
   3 H+ + O2 + omega-COOH-tetranor-LTE3-CoA → (13E)-tetranor-16-oxo-16-CoA-LTE4 + H2O2  (peroxisome)
   Genes: ACOX3 or ACOX1

169. MAR01304, EC 3.1.2.2
   (13E)-tetranor-16-oxo-16-CoA-LTE4 + H2O → (13E)-tetranor-16-carboxy-LTE4 + CoA + H+  (peroxisome)
   Genes: ACOT7 or ACOT2 or BAAT or ACOT4 or ACOT1 or ACOT6
   Evidence: PMID 11673457

Subsystem: Leukotriene metabolism